Bifidobacterium longum infantis ATCC 15697 (SysBioengLab/iLR578): Valine, leucine, and isoleucine metabolism
Organism: Bifidobacterium longum subsp. infantis
15 reactions and 9 genes.

reaction | equation | compartment | EC | gene rule | PMID
3MOBS: 3-methyl-2-oxobutanoate synthase | 3-Carboxy-3-hydroxy-4-methylpentanoate + CoA + H+ <=> 3-methyl-2-oxobutanoate + Acetyl-CoA + H2O | cytosol | 2.3.3.13, 4.1.3.12 | Blon_0170 | -
VALTA: Valine Transaminase | 2-Oxoglutarate + L-valine <=> 3-methyl-2-oxobutanoate + L-glutamate(1-) | cytosol | 2.6.1.42, 2.6.1.6 | Blon_1574 | -
ILETA: Isoleucine Transaminase | 2-Oxoglutarate + L-isoleucine <=> 3-methyl-2-oxopentanoate + L-glutamate(1-) | cytosol | 2.6.1.42 | Blon_1574 | -
LEUTA: Leucine Transaminase | 2-Oxoglutarate + L-leucine <=> 4-methyl-2-oxopentanoate + L-glutamate(1-) | cytosol | 2.6.1.42, 2.6.1.6, 2.6.1.67 | Blon_1574 | -
DHAD1: dihydroxy-acid dehydratase (2,3-dihydroxy-3-methylbutanoate) | (R)-2,3-Dihydroxy-3-methylbutanoate => 3-methyl-2-oxobutanoate + H2O | cytosol | 4.2.1.9 | Blon_2134 | -
IPMDr: 3-isopropylmalate dehydrogenase (EC 1.1.1.85) | 3-Carboxy-2-hydroxy-4-methylpentanoate + NAD+ <=> 3-Carboxy-4-methyl-2-oxopentanoate + H+ + NADH | cytosol | 1.1.1.85 | Blon_2070 | -
OMCDC: 2-Oxo-4-methyl-3-carboxypentanoate decarboxylation | 3-Carboxy-4-methyl-2-oxopentanoate + H+ => 4-methyl-2-oxopentanoate + CO2 | cytosol | 1.1.1.85 | - | -
KARA1: ketol-acid reductoisomerase (2,3-dihydroxy-3-methylbutanoate) | (R)-2,3-Dihydroxy-3-methylbutanoate + NADP+ <=> (S)-2-Acetolactate + H+ + NADPH | cytosol | 1.1.1.86 | Blon_0131 or Blon_0136 | -
ACLS_b: 2-Acetolactate pyruvate-lyase (carboxylating) | (S)-2-Acetolactate + Thiamine diphosphate <=> Hydroxy ethyl Thiamin diphosphate + pyruvate | cytosol | 2.2.1.6 | Blon_0398 and Blon_0399 | -
ACHBPL: (S)-2-Aceto-2-hydroxybutanoate pyruvate-lyase (carboxylating) | 2-Oxobutanoate + Hydroxy ethyl Thiamin diphosphate <=> (S)-2-Aceto-2-hydroxybutanoate + Thiamine diphosphate | cytosol | 2.2.1.6 | Blon_0398 and Blon_0399 | -
KARA2: ketol-acid reductoisomerase (2-Acetolactate) | (S)-2-Aceto-2-hydroxybutanoate + H+ + NADPH <=> (R)-2,3-Dihydroxy-3-methylpentanoate + NADP+ | cytosol | 1.1.1.86 | Blon_0131 or Blon_0136 | -
DHAD2: Dihydroxy-acid dehydratase (2,3-dihydroxy-3-methylpentanoate) | (R)-2,3-Dihydroxy-3-methylpentanoate => 3-methyl-2-oxopentanoate + H2O | cytosol | 4.2.1.9 | Blon_2465 | -
ACLS_a: pyruvatethiamin diphosphate acetaldehydetransferase | H+ + pyruvate + Thiamine diphosphate => CO2 + Hydroxy ethyl Thiamin diphosphate | cytosol | 2.2.1.6 | Blon_0398 and Blon_0399 | -
LPAMS: Lipoamide synthase | S-Acetyldihydrolipoamide + Thiamine diphosphate => Hydroxy ethyl Thiamin diphosphate + lipoamide | cytosol | 1.2.4.1 | - | -
KARA3: ketol-acid reductoisomerase (2,3-dihydroxy-3-methylbutanoate) | (R)-2,3-Dihydroxy-3-methylbutanoate + NADP+ <=> 2-Oxo-3-hydroxyisovalerate + H+ + NADPH | cytosol | 1.1.1.86 | Blon_0131 or Blon_0136 | -